One subsystem of Path2Models BMID000000141619, a genome-scale metabolic model of Amycolicicoccus subflavus (strain DSM 45089 / DQS3-9A1): 5 reactions and 5 genes.
The model assigns no subsystems; reactions are grouped by the KEGG pathway of their KEGG reaction, so a group may be only a fragment of its pathway. Arrows are two-way because the pipeline did not curate directions.

- 1-phenanthrol + CH3-R ⇌ L-argininium(1+) + 1-methoxyphenanthrene in the intracellular. R05657 (EC 2.1.1.-), encoded by AS9A_0848 or AS9A_1774.
- CH3-R + 1-Hydroxy-6-methoxypyrene ⇌ 1,6-Dimethoxypyrene + L-argininium(1+) in the intracellular. R09180 (EC 2.1.1.-), encoded by AS9A_0848 or AS9A_1774.
- H(+) + S-adenosyl-L-homocysteine + 1-Methoxypyrene ⇌ S-adenosyl-L-methionine + 1-Hydroxypyrene in the intracellular. R09177 (EC 2.1.1.-), encoded by AS9A_0848 or AS9A_1774.
- 2 H(+) + 3-carboxy-cis,cis-muconate(3-) ⇌ 3,4-dihydroxybenzoate + dioxygen in the intracellular. Protocatechuate:oxygen 3,4-oxidoreductase (decyclizing) (EC 1.13.11.3), no gene assigned.
- 2 H(+) + dioxygen + acene + 2 e(-) ⇌ Anthracene-9,10-dihydrodiol in the intracellular. R07687 (EC 1.14.-.-), encoded by AS9A_0982 or AS9A_2922 or AS9A_4297.

Genes: AS9A_0848, AS9A_1774, AS9A_0982, AS9A_2922, AS9A_4297

Subsystem: Polycyclic aromatic hydrocarbon degradation